Path2Models BMID000000142341: Carbon fixation pathways in prokaryotes
Organism: Escherichia coli OR:K5:H- (strain ABU 83972)
29 reactions and 87 genes.
The model assigns no subsystems; reactions are grouped by the KEGG pathway of their KEGG reaction, so a group may be only a fragment of its pathway. Arrows are two-way because the pipeline did not curate directions.

reaction | equation | compartment | EC | gene rule | PMID
Succinate:CoA ligase (ADP-forming) | ADP + phosphate + succinyl-CoA(5-) ⇌ CoA + succinate(2-) + ATP | intracellular | 6.2.1.4, 6.2.1.5 | ECABU_c07730 or ECABU_c07740 or ECABU_c45890 or ECABU_c45900 | -
Succinate:(acceptor) oxidoreductase | H(+) + succinate(2-) + FAD ⇌ H(+) + FADH2 + fumarate(2-) | intracellular | 1.3.5.1, 1.3.99.1 | ECABU_c07660 or ECABU_c07680 or ECABU_c07690 or ECABU_c07700 or ECABU_c47100 or ECABU_c47110 or ECABU_c47120 or ECABU_c47130 | -
(S)-malate hydro-lyase (fumarate-forming) | H2O + fumarate(2-) ⇌ (S)-malate | intracellular | 4.2.1.2 | ECABU_c18630 or ECABU_c18640 or ECABU_c46740 or MetaCyc_GI9N_1821_MONOMER or MetaCyc_GI9N_1822_MONOMER or MetaCyc_GI9N_4549_MONOMER | -
(S)-malate:NAD+ oxidoreductase | H(+) + NADH(2-) + oxaloacetate ⇌ NAD(+) + (S)-malate | intracellular | 1.1.1.299, 1.1.1.37, 1.1.1.38 | ECABU_c36450 or MetaCyc_GI9N_825_MONOMER or MetaCyc_GI9N_3544_MONOMER | -
succinyl-CoA:malate CoA-transferase | succinyl-CoA(5-) + (S)-malate ⇌ (S)-malyl-CoA + succinate(2-) | intracellular | 2.8.3.- | ECABU_c07730 or ECABU_c07740 or ECABU_c45890 or ECABU_c45900 | -
(S)-3-Hydroxybutanoyl-CoA:NAD+ oxidoreductase | H(+) + NADH(2-) + acetoacetyl-CoA(4-) ⇌ (S)-3-hydroxybutanoyl-CoA(4-) + NAD(+) | intracellular | 1.1.1.157, 1.1.1.211, 1.1.1.35 | ECABU_c26730 or ECABU_c43480 or ECABU_c22780 | -
(S)-3-Hydroxybutanoyl-CoA hydro-lyase | H2O + crotonoyl-CoA(4-) ⇌ (S)-3-hydroxybutanoyl-CoA(4-) | intracellular | 4.2.1.-, 4.2.1.116, 4.2.1.17, 4.2.1.55 | ECABU_c26730 or ECABU_c43480 or MetaCyc_GI9N_4640_MONOMER | -
5-methyltetrahydrofolate:NAD+ oxidoreductase | H(+) + NADH(2-) + (6R)-5,10-methylenetetrahydrofolate ⇌ 5-methyltetrahydrofolate(2-) + NAD(+) | intracellular | 1.5.1.20 | ECABU_c44530 or MetaCyc_GI9N_4336_MONOMER | -
isocitrate hydro-lyase (cis-aconitate-forming) | H2O + cis-aconitate(3-) ⇌ isocitrate(3-) | intracellular | 4.2.1.3 | ECABU_c01310 or ECABU_c08120 or ECABU_c15590 | -
Isocitrate:NADP+ oxidoreductase (decarboxylating) | CO(2) + 2-oxoglutarate + NADPH ⇌ NADP(+) + isocitrate(3-) | intracellular | 1.1.1.42 | ECABU_c13500 | -
3-hydroxypropionate:NADP+ oxidoreductase | H(+) + 3-oxopropanoate + NADPH ⇌ NADP(+) + 3-hydroxypropanoate | intracellular | 1.1.1.-, 1.1.1.298 | ECABU_c17700 or ECABU_c10350 | -
3-hydroxypropionate:CoA ligase (AMP-forming) | diphosphate(3-) + 3-hydroxypropanoyl-CoA(4-) + AMP ⇌ CoA + ATP + 3-hydroxypropanoate | intracellular | 6.2.1.36 | MetaCyc_GI9N_421_MONOMER | -
5,10-methylenetetrahydrofolate:NADP+ oxidoreductase | (6R)-5,10-methylenetetrahydrofolate + NADP(+) ⇌ (6R)-5,10-methenyltetrahydrofolate + NADPH | intracellular | 1.5.1.5 | ECABU_c06100 or MetaCyc_GI9N_596_MONOMER | -
5,10-Methenyltetrahydrofolate 5-hydrolase (decyclizing) | H2O + (6R)-5,10-methenyltetrahydrofolate ⇌ H(+) + 10-formyltetrahydrofolate(2-) | intracellular | 3.5.4.9, 6.3.4.3 | ECABU_c06100 | -
Formate:tetrahydrofolate ligase (ADP-forming) | ATP + formate + (6S)-5,6,7,8-tetrahydrofolate ⇌ 10-formyltetrahydrofolate(2-) + ADP + phosphate | intracellular | 3.5.4.9, 6.3.4.3 | ECABU_c21100 or ECABU_c28000 or ECABU_c45220 | -
formate:NADP+ oxidoreductase | formate + NADP(+) ⇌ CO(2) + NADPH | intracellular | 1.2.1.2, 1.2.1.43 | ECABU_c17080 or ECABU_c17110 or ECABU_c17120 or ECABU_c43970 or ECABU_c43980 or ECABU_c43990 or ECABU_c46300 | -
phosphate:oxaloacetate carboxy-lyase (adding phosphate;phosphoenolpyruvate-forming) | H(+) + oxaloacetate + phosphate ⇌ CO(2) + H2O + phosphoenolpyruvate | intracellular | 4.1.1.31 | ECABU_c44670 or ECABU_c38220 | -
pyruvate:ferredoxin 2-oxidoreductase (CoA-acetylating) | H(+) + CO(2) + reduced ferredoxin + acetyl-CoA(4-) ⇌ CoA + oxidized ferredoxin + pyruvate | intracellular | 1.2.7.-, 1.2.7.1 | ECABU_c01250 or ECABU_c01280 or ECABU_c01290 or ECABU_c08640 or ECABU_c09410 or ECABU_c35310 or ECABU_c44620 or ECABU_c45880 or ECABU_c16330 | -
2-oxoglutarate:ferredoxin oxidoreductase (decarboxylating) | 2 H(+) + CO(2) + 2 reduced ferredoxin + succinyl-CoA(5-) ⇌ CoA + 2 oxidized ferredoxin + 2-oxoglutarate | intracellular | 1.2.7.3 | ECABU_c01290 or ECABU_c07710 or ECABU_c07720 or ECABU_c45860 or ECABU_c45870 or ECABU_c45880 | -
ATP:pyruvate,water phosphotransferase | H2O + pyruvate + ATP ⇌ 2 H(+) + AMP + phosphoenolpyruvate + phosphate | intracellular | 2.7.9.2 | ECABU_c19560 or ECABU_c19300 or ECABU_c21160 or MetaCyc_GI9N_1913_MONOMER | -
citrate hydro-lyase (cis-aconitate-forming) | H2O + cis-aconitate(3-) ⇌ citrate | intracellular | 4.2.1.3, 4.2.1.4 | ECABU_c01310 or ECABU_c08120 or ECABU_c15590 or MetaCyc_GI9N_794_MONOMER or MetaCyc_GI9N_125_MONOMER or MetaCyc_GI9N_1525_MONOMER | -
acetyl-CoA:oxaloacetate C-acetyltransferase [(pro-S)-carboxymethyl-forming, ADP-phosphorylating] | CoA + citrate + ATP ⇌ acetyl-CoA(4-) + oxaloacetate + ADP + phosphate | intracellular | 2.3.3.8, 4.1.3.6 | ECABU_c07650 or ECABU_c06660 or ECABU_c06680 or ECABU_c06690 | -
Acetate:CoA ligase (AMP-forming) | diphosphate(3-) + AMP + acetyl-CoA(4-) ⇌ CoA + acetate + ATP | intracellular | 6.2.1.1 | ECABU_c46140 or MetaCyc_GI9N_4491_MONOMER | -
ATP:acetate phosphotransferase | acetyl phosphate(2-) + ADP ⇌ acetate + ATP | intracellular | 2.7.2.1, 2.7.2.15 | ECABU_c26280 or MetaCyc_GI9N_2557_MONOMER | -
Acetyl-CoA:acetyl-CoA C-acetyltransferase | CoA + acetoacetyl-CoA(4-) ⇌ 2 acetyl-CoA(4-) | intracellular | 2.3.1.16, 2.3.1.9 | ECABU_c25600 or ECABU_c31430 | -
acetyl-CoA:phosphate acetyltransferase | CoA + acetyl phosphate(2-) ⇌ acetyl-CoA(4-) + phosphate | intracellular | 2.3.1.8 | ECABU_c26290 or ECABU_c27680 or MetaCyc_GI9N_2558_MONOMER or MetaCyc_GI9N_2693_MONOMER | -
Acetyl-CoA:carbon-dioxide ligase (ADP-forming) | H(+) + malonyl-CoA(5-) + ADP + phosphate ⇌ acetyl-CoA(4-) + ATP + bicarbonate | intracellular | 6.4.1.2 | ECABU_c01980 or ECABU_c26490 or ECABU_c36640 or ECABU_c36650 | -
(R)-Methylmalonyl-CoA CoA-carbonylmutase | succinyl-CoA(5-) ⇌ (R)-methylmalonyl-CoA(5-) | intracellular | 5.4.99.2 | ECABU_c32000 | -
3-Hydroxypropionyl-CoA hydro-lyase | H2O + acryloyl-CoA(4-) ⇌ 3-hydroxypropanoyl-CoA(4-) | intracellular | 4.2.1.116, 4.2.1.17 | ECABU_c26730 or ECABU_c43480 or MetaCyc_GI9N_421_MONOMER | -